Cardiolipin Biosynthesis CL(18:0/22:5(4Z,7Z,10Z,13Z,16Z)/20:4(5Z,8Z,11Z,14Z)/20:4(5Z,8Z,11Z,14Z)) (SMP0093775, PW094796)

Organism: Rattus norvegicus
Category: Metabolic

Summary
Cardiolipin (CL) is an important component of the inner mitochondrial membrane where it constitutes about 20% of the total lipid composition. It is essential for the optimal function of numerous enzymes that are involved in mitochondrial energy metabolism (Wikipedia). Cardiolipin biosynthesis occurs mainly in the mitochondria, but there also exists an alternative synthesis route for CDP-diacylglycerol that takes place in the endoplasmic reticulum. This second route may supplement this pathway. All membrane-localized enzymes are coloured dark green in the image. First, dihydroxyacetone phosphate (or glycerone phosphate) from glycolysis is used by the cytosolic enzyme glycerol-3-phosphate dehydrogenase [NAD(+)] to synthesize sn-glycerol 3-phosphate. Second, the mitochondrial outer membrane enzyme glycerol-3-phosphate acyltransferase esterifies an acyl-group to the sn-1 position of sn-glycerol 3-phosphate to form 1-acyl-sn-glycerol 3-phosphate (lysophosphatidic acid or LPA). Third, the enzyme 1-acyl-sn-glycerol-3-phosphate acyltransferase converts LPA into phosphatidic acid (PA or 1,2-diacyl-sn-glycerol 3-phosphate) by esterifying an acyl-group to the sn-2 position of the glycerol backbone. PA is then transferred to the inner mitochondrial membrane to continue cardiolipin synthesis. Fourth, magnesium-dependent phosphatidate cytidylyltransferase catalyzes the conversion of PA into CDP-diacylglycerol. Fifth, CDP-diacylglycerol--glycerol-3-phosphate 3-phosphatidyltransferase synthesizes phosphatidylglycerophosphate (PGP). Sixth, phosphatidylglycerophosphatase and protein-tyrosine phosphatase dephosphorylates PGP to form phosphatidylglycerol (PG). Last, cardiolipin synthase catalyzes the synthesis of cardiolipin by transferring a phosphatidyl group from a second CDP-diacylglycerol to PG. It requires a divalent metal cation cofactor.

Steps
1. NADH + Dihydroxyacetone phosphate + Hydrogen Ion => NAD + Glycerol 3-phosphate; catalysed by Glycerol-3-phosphate dehydrogenase [NAD(+)], cytoplasmic (Gpd1l)
2. Stearoyl-CoA + Glycerol 3-phosphate => Coenzyme A + LPA(18:0/0:0); catalysed by Glycerol-3-phosphate acyltransferase 2, mitochondrial (Gpat2)
3. Osbondoyl-CoA + LPA(18:0/0:0) => Coenzyme A + PA(18:0/22:5(4Z,7Z,10Z,13Z,16Z)); catalysed by 1-acylglycerol-3-phosphate O-acyltransferase 1
4. Transport: PA(18:0/22:5(4Z,7Z,10Z,13Z,16Z)) [Mitochondrial Outer Membrane] => PA(18:0/22:5(4Z,7Z,10Z,13Z,16Z)) [Mitochondrial Inner Membrane]
5. Cytidine triphosphate + PA(18:0/22:5(4Z,7Z,10Z,13Z,16Z)) => CDP-DG(18:0/22:5(4Z,7Z,10Z,13Z,16Z)) + Pyrophosphate; catalysed by Phosphatidate cytidylyltransferase (Cds2); EC 2.7.7.41
6. CDP-DG(18:0/22:5(4Z,7Z,10Z,13Z,16Z)) + Glycerol 3-phosphate => Cytidine monophosphate + PGP(18:0/22:5(4Z,7Z,10Z,13Z,16Z)); catalysed by CDP-diacylglycerol--glycerol-3-phosphate 3-phosphatidyltransferase (Pgs1); EC 2.7.8.5
7. Water + PGP(18:0/22:5(4Z,7Z,10Z,13Z,16Z)) => PG(18:0/22:5(4Z,7Z,10Z,13Z,16Z)) + Phosphate; catalysed by Phosphatidylglycerophosphatase and protein-tyrosine phosphatase 1 (Ptpmt1)
8. PG(18:0/22:5(4Z,7Z,10Z,13Z,16Z)) + CDP-DG(20:4(5Z,8Z,11Z,14Z)/20:4(5Z,8Z,11Z,14Z)) => Cytidine monophosphate + CL(18:0/22:5(4Z,7Z,10Z,13Z,16Z)/20:4(5Z,8Z,11Z,14Z)/20:4(5Z,8Z,11Z,14Z)); catalysed by Cardiolipin synthase (CMP-forming) (Crls1)

Linked pathways
Glycolysis via Dihydroxyacetone phosphate

Proteins
Phosphatidate cytidylyltransferase (Cds2, G3V8W2); Phosphatidylglycerophosphatase and protein-tyrosine phosphatase 1 (Ptpmt1, G3V7B6); CDP-diacylglycerol--glycerol-3-phosphate 3-phosphatidyltransferase (Pgs1, D4A5W8); Cardiolipin synthase (CMP-forming) (Crls1, Q5U2V5); Glycerol-3-phosphate dehydrogenase [NAD(+)] (Gpd1l, D3ZAP9); Glycerol-3-phosphate acyltransferase 2, mitochondrial (Gpat2, D3ZI76); 1-acylglycerol-3-phosphate O-acyltransferase 1

Metabolites
CDP-DG(18:0/22:5(4Z,7Z,10Z,13Z,16Z)); CDP-DG(20:4(5Z,8Z,11Z,14Z)/20:4(5Z,8Z,11Z,14Z)); CL(18:0/22:5(4Z,7Z,10Z,13Z,16Z)/20:4(5Z,8Z,11Z,14Z)/20:4(5Z,8Z,11Z,14Z)); Coenzyme A; Cytidine monophosphate; Cytidine triphosphate; Dihydroxyacetone phosphate; Glycerol 3-phosphate; Hydrogen Ion; LPA(18:0/0:0); NAD; NADH; Osbondoyl-CoA; PA(18:0/22:5(4Z,7Z,10Z,13Z,16Z)); PG(18:0/22:5(4Z,7Z,10Z,13Z,16Z)); PGP(18:0/22:5(4Z,7Z,10Z,13Z,16Z)); Phosphate; Pyrophosphate; Stearoyl-CoA; Water